One subsystem of AGORA2 Acinetobacter calcoaceticus DSM 30006 CIP 81 8, a genome-scale metabolic model of Acinetobacter calcoaceticus DSM 30006 CIP 81 8, version 2.01: 23 reactions and 17 genes.

reaction | equation | compartment | EC | gene rule | PMID
succinate dehyrdogenase | FADH2 + Ubiquinone-8 <=> FAD + Ubiquinol-8 | cytosol | 1.3.99.1 | (F936_RS17325 and F936_RS17330) or F936_RS17340 or F936_RS17335 | -
3-Carboxy-1-hydroxypropyl-ThPP:lipoamide | 3-Carboxy-1-hydroxypropyl-ThPP + lipoamide <=> S-Succinyldihydrolipoamide + Thiamine diphosphate | cytosol | 1.2.4.2 | F936_RS17315 | -
2-oxoglutarate dehydrogenase | 2-Oxoglutarate + H+ + Thiamine diphosphate => 3-Carboxy-1-hydroxypropyl-ThPP + CO2 | cytosol | 1.2.4.2 | F936_RS17315 | -
Aconitase | Citrate <=> Isocitrate | cytosol | 4.2.1.3 | - | -
aconitase (half-reaction B, Isocitrate hydro-lyase) | cis-Aconitate + H2O <=> Isocitrate | cytosol | 4.2.1.3 | F936_RS07645 or (F936_RS07645 and F936_RS02895) | -
Isocitrate Dehydrogenase (NADP) | Isocitrate + NADP+ => 2-Oxoglutarate + CO2 + NADPH | cytosol | 1.1.1.42 | - | -
Isocitrate lyase | Isocitrate => glyoxylate + Succinate | cytosol | 4.1.3.1 | F936_RS14300 | -
succinate dehydrogenase | FAD + Succinate <=> FADH2 + Fumarate | cytosol | 1.3.5.2 | F936_RS17340 or F936_RS17335 or (unknown gene and F936_RS17330 and F936_RS17325) | -
fumarate reductase | Fumarate + Menaquinol 8 => Menaquinone 8 + Succinate | cytosol | 1.3.99.1 | F936_RS17330 or (F936_RS17335 and unknown genes and F936_RS17340 and unknown gene) or (F936_RS17325 and F936_RS17330) | -
Malate dehydrogenase (menaquinone 8 as acceptor) | L-malate + Menaquinone 8 => Menaquinol 8 + Oxaloacetate | cytosol | 1.1.5.4 | F936_RS14715 | -
citrate synthase | Acetyl-CoA + H2O + Oxaloacetate => Citrate + CoA + H+ | cytosol | 2.3.3.1, 2.3.3.16, 2.3.3.3 | - | -
aconitase (half-reaction A, Citrate hydro-lyase) | Citrate <=> cis-Aconitate + H2O | cytosol | 4.2.1.3 | F936_RS07645 or (F936_RS07645 and F936_RS02895) | -
Oxaloacetate synthase, reversible | Citrate + CoA + H+ <=> Acetyl-CoA + H2O + Oxaloacetate | cytosol | 2.3.3.1, 2.3.3.3, 4.1.3.7 | F936_RS17345 | -
Malate Dehydrogenase | L-malate + NAD+ <=> H+ + NADH + Oxaloacetate | cytosol | 1.1.1.299, 1.1.1.37 | F936_RS00035 | -
succinate dehydrogenase (irreversible) | Ubiquinone-8 + Succinate => Fumarate + Ubiquinol-8 | cytosol | 1.3.5.2 | F936_RS17330 or (unknown gene and F936_RS17340 and unknown gene and F936_RS17335 and unknown genes or (F936_RS17330 and F936_RS17325) | -
fumarate reductase | 2-Demethylmenaquinol 8 + Fumarate => 2-Demethylmenaquinone 8 + Succinate | cytosol | 1.3.99.1 | F936_RS17330 or (F936_RS17335 and unknown genes and F936_RS17340) or (F936_RS17325 and F936_RS17330) | -
succinyl-CoA synthetase (ADP-forming) | ATP + CoA + Succinate <=> ADP + phosphate + Succinyl-CoA | cytosol | 6.2.1.5 | F936_RS17295 and F936_RS17300 | -
succinyl-CoA:enzyme N6-(dihydrolipoyl)lysine S-succinyltransferase, irreversible | dihydrolipoamide + Succinyl-CoA => S-Succinyldihydrolipoamide + CoA | cytosol | - | F936_RS17310 | -
fumarate reductase | Fumarate + Ubiquinol-8 => Ubiquinone-8 + Succinate | cytosol | 1.3.99.1 | - | -
Fumarase | Fumarate + H2O <=> L-malate | cytosol | 4.2.1.2 | F936_RS03245 or F936_RS08360 | -
(S)-Malate:FAD oxidoreductase, irreversible | FAD + L-malate => FADH2 + Oxaloacetate | cytosol | - | F936_RS14715 | -
Malate dehydrogenase (ubiquinone 8 as acceptor) | L-malate + Ubiquinone-8 => Oxaloacetate + Ubiquinol-8 | cytosol | 1.1.5.4 | F936_RS14715 | -
malic enzyme (NAD) | L-malate + NAD+ => CO2 + NADH + Pyruvate | cytosol | 1.1.1.38 | F936_RS16555 | -

Subsystem: Citric acid cycle